One subsystem of Gut microbiome atlas model msp_0046, a genome-scale metabolic model of Bacteroides uniformis (metagenomic species pangenome msp_0046): 3 reactions.
The model file names no subsystems; reactions are grouped by the subsystem or pathway that their identifiers have in BiGG, VMH, KEGG or MetaCyc, so a group may be only a fragment of its pathway.

- H2O + 3-phosphoadenylylsulfate -> Phosphate + H+ + APS in the cytosol. 3'-Phospho-5'-adenylyl sulfate 3'(2')-phosphohydrolase (EC 3.1.3.7), no gene assigned.
- H2O + O2 + S -> H+ + Sulfite in the cytosol. Sulfur:oxygen oxidoreductase (EC 1.13.11.18), no gene assigned.
- 3 NADPH + 4 H+ + Sulfite -> 3 H2O + 3 NADP + H2S in the cytosol. hydrogen-sulfide:NADP+ oxidoreductase (EC 1.8.1.2, 1.8.2.2), no gene assigned.

Subsystem: Sulfur metabolism